One subsystem of AGORA 1.03 Prevotella albensis DSM 11370, a genome-scale metabolic model of Prevotella albensis DSM 11370: 9 reactions and 14 genes.

reaction | equation | compartment | EC | gene rule | PMID
D-Fructose 1-Phosphate D-Glyceraldehyde-3-Phosphate-Lyase | D-Fructose 1-phosphate ⇌ Dihydroxyacetone phosphate + D-Glyceraldehyde | cytosol | 4.1.2.13 | g.207235.CDS.1362 | -
Triokinase | ATP + D-Glyceraldehyde → ADP + Glyceraldehyde 3-phosphate + proton | cytosol | 2.7.1.28 | g.207235.CDS.1341 | -
GDP-L-Fucose Synthase | GDP-4-dehydro-6-deoxy-alpha-D-mannose(2-) + proton + Nicotinamide adenine dinucleotide phosphate - reduced → GDP-L-fucose(2-) + Nicotinamide adenine dinucleotide phosphate | cytosol | 1.1.1.271 | g.207235.CDS.394 | -
Mannose-1-Phosphate Guanylyltransferase (GDP) | GDP + proton + D-Mannose 1-phosphate → GDP-alpha-D-mannose(2-) + hydrogenphosphate | cytosol | 2.7.7.22 | (g.207235.CDS.22 or g.207235.CDS.791) or (g.207235.CDS.22 or g.207235.CDS.791) | -
Phosphomannomutase | D-Mannose 1-phosphate ⇌ D-Mannose 6-phosphate | cytosol | 5.4.2.8 | g.207235.CDS.2213 | -
Mannose-6-Phosphate Isomerase | D-Mannose 6-phosphate ⇌ D-Fructose 6-phosphate | cytosol | 5.3.1.8 | g.207235.CDS.305 or g.207235.CDS.254 | -
UTP:D-Fructose-6-Phosphate 1-Phosphotransferase | D-Fructose 6-phosphate + UTP → D-Fructose 1,6-bisphosphate + proton + UDP | cytosol | - | g.207235.CDS.1947 or g.207235.CDS.1396 | -
xylose isomerase | D-glucose ⇌ D-Fructose | cytosol | 5.3.1.5 | g.207235.CDS.838 | -
Hexokinase (D-Fructose:ATP) | ATP + D-Fructose → ADP + D-Fructose 6-phosphate + proton | cytosol | 2.7.1.1, 2.7.1.4 | g.207235.CDS.171 or g.207235.CDS.492 or g.207235.CDS.1500 | -

Genes: g.207235.CDS.1362, g.207235.CDS.394, g.207235.CDS.171, g.207235.CDS.492, g.207235.CDS.1500, g.207235.CDS.22, g.207235.CDS.791, g.207235.CDS.305, g.207235.CDS.254, g.207235.CDS.2213, g.207235.CDS.1341, g.207235.CDS.838, g.207235.CDS.1947, g.207235.CDS.1396

Subsystem: Fructose and mannose metabolism